A KEGG organism pathway
Organism: Chlamydia trachomatis IU888 (Prokaryotes > Bacteria > Chlamydiota > Chlamydia)
Derived from the reference map by orthology, which does not show that the pathway is active here.

Reaction sequence 1:
(1) Pyruvate + Thiamin diphosphate => 2-(alpha-Hydroxyethyl)thiamine diphosphate. Pyruvate + Thiamin diphosphate <=> 2-(alpha-Hydroxyethyl)thiamine diphosphate + CO2 (R00014, EC 1.2.4.1). Catalysed by pyruvate dehydrogenase E1 component subunit alpha: pdhA (BN442_2451); pyruvate dehydrogenase E1 component subunit beta: pdhB (BN442_2461).
(2) 2-(alpha-Hydroxyethyl)thiamine diphosphate + Enzyme N6-(lipoyl)lysine <=> [Dihydrolipoyllysine-residue acetyltransferase] S-acetyldihydrolipoyllysine + Thiamin diphosphate (R03270, EC 1.2.4.1). Catalysed by pyruvate dehydrogenase E1 component subunit alpha: pdhA; pyruvate dehydrogenase E1 component subunit beta: pdhB.
(3) [Dihydrolipoyllysine-residue acetyltransferase] S-acetyldihydrolipoyllysine => Acetyl-CoA + Enzyme N6-(dihydrolipoyl)lysine. Acetyl-CoA + Enzyme N6-(dihydrolipoyl)lysine <=> CoA + [Dihydrolipoyllysine-residue acetyltransferase] S-acetyldihydrolipoyllysine (R02569, EC 2.3.1.12). Catalysed by pyruvate dehydrogenase E2 component (dihydrolipoyllysine-residue acetyltransferase): pdhC (BN442_2471).
- Alternative to steps 1-3: Pyruvate => Acetyl-CoA. Pyruvate + CoA + NAD+ <=> Acetyl-CoA + CO2 + NADH + H+ (R00209, EC 1.2.1.104). Catalysed by pyruvate dehydrogenase E1 component subunit alpha: pdhA; pyruvate dehydrogenase E1 component subunit beta: pdhB; dihydrolipoyl dehydrogenase: lpdA (BN442_5651); pyruvate dehydrogenase E2 component (dihydrolipoyllysine-residue acetyltransferase): pdhC.
(4) Enzyme N6-(dihydrolipoyl)lysine <=> Enzyme N6-(lipoyl)lysine. Enzyme N6-(dihydrolipoyl)lysine + NAD+ <=> Enzyme N6-(lipoyl)lysine + NADH + H+ (R07618, EC 1.8.1.4). Catalysed by dihydrolipoyl dehydrogenase: lpdA.

Reaction sequence 2 (genes listed for only part of it):
(1) Octanoyl-[acp] => [Lipoyl-carrier protein E2]-N6-octanoyl-L-lysine. Reaction R12427. No gene is listed for this step.
(2) [Lipoyl-carrier protein E2]-N6-octanoyl-L-lysine => Enzyme N6-(dihydrolipoyl)lysine. [Lipoyl-carrier protein E2]-N6-octanoyl-L-lysine + [Fe-S] cluster scaffold protein carrying a [4Fe-4S]2+ cluster + 2 S-Adenosyl-L-methionine + 2 Reduced [2Fe-2S] ferredoxin + 8 H+ <=> Enzyme N6-(dihydrolipoyl)lysine + [Fe-S] cluster scaffold protein + 2 Hydrogen sulfide + 4 Fe2+ + 2 L-Methionine + 2 5'-Deoxyadenosine + 2 Oxidized [2Fe-2S] ferredoxin (R12423, EC 2.8.1.8). Catalysed by lipoyl synthase: lipA (BN442_5661).
(3) From the substrate of step 1: Octanoyl-[acp] => [Glycine cleavage system H]-N6-octanoyl-L-lysine. Reaction R12428. No gene is listed for this step.
(4) [Glycine cleavage system H]-N6-octanoyl-L-lysine => Dihydrolipoylprotein. [Glycine cleavage system H]-N6-octanoyl-L-lysine + [Fe-S] cluster scaffold protein carrying a [4Fe-4S]2+ cluster + 2 S-Adenosyl-L-methionine + 2 Reduced [2Fe-2S] ferredoxin + 8 H+ <=> Dihydrolipoylprotein + [Fe-S] cluster scaffold protein + 2 Hydrogen sulfide + 4 Fe2+ + 2 L-Methionine + 2 5'-Deoxyadenosine + 2 Oxidized [2Fe-2S] ferredoxin (R12424, EC 2.8.1.8). Catalysed by lipoyl synthase: lipA.

Further reactions:
- Dihydrolipoylprotein <=> Lipoylprotein. Dihydrolipoylprotein + NAD+ <=> Lipoylprotein + NADH + H+ (R03815, EC 1.8.1.4). Catalysed by dihydrolipoyl dehydrogenase: lpdA.
- 2-Oxoglutarate + Thiamin diphosphate => 3-Carboxy-1-hydroxypropyl-ThPP. 2-Oxoglutarate + Thiamin diphosphate <=> 3-Carboxy-1-hydroxypropyl-ThPP + CO2 (R00621, EC 1.2.4.2). Catalysed by 2-oxoglutarate dehydrogenase E1 component: sucA (BN442_0551).
- 3-Carboxy-1-hydroxypropyl-ThPP + Enzyme N6-(lipoyl)lysine <=> [Dihydrolipoyllysine-residue succinyltransferase] S-succinyldihydrolipoyllysine + Thiamin diphosphate (R03316, EC 1.2.4.2). Catalysed by 2-oxoglutarate dehydrogenase E1 component: sucA.
- Links Thiamin diphosphate + 3-Methyl-2-oxobutanoic acid and 2-Methyl-1-hydroxypropyl-ThPP. 3-Methyl-2-oxobutanoic acid + Thiamin diphosphate <=> 2-Methyl-1-hydroxypropyl-ThPP + CO2 (R07599, EC 1.2.4.4). Catalysed by 2-oxoisovalerate dehydrogenase E1 component: BN442_3431.
- Links 2-Methyl-1-hydroxypropyl-ThPP + Enzyme N6-(lipoyl)lysine and Thiamin diphosphate + [Dihydrolipoyllysine-residue (2-methylpropanoyl)transferase] S-(2-methylpropanoyl)dihydrolipoyllysine. 2-Methyl-1-hydroxypropyl-ThPP + Enzyme N6-(lipoyl)lysine <=> [Dihydrolipoyllysine-residue (2-methylpropanoyl)transferase] S-(2-methylpropanoyl)dihydrolipoyllysine + Thiamin diphosphate (R07600, EC 1.2.4.4). Catalysed by 2-oxoisovalerate dehydrogenase E1 component: BN442_3431.
- Links Thiamin diphosphate + 4-Methyl-2-oxopentanoate and 3-Methyl-1-hydroxybutyl-ThPP. 4-Methyl-2-oxopentanoate + Thiamin diphosphate <=> 3-Methyl-1-hydroxybutyl-ThPP + CO2 (R07601, EC 1.2.4.4). Catalysed by 2-oxoisovalerate dehydrogenase E1 component: BN442_3431.
- Links 3-Methyl-1-hydroxybutyl-ThPP + Enzyme N6-(lipoyl)lysine and Thiamin diphosphate + [Dihydrolipoyllysine-residue (2-methylpropanoyl)transferase] S-(3-methylbutanoyl)dihydrolipoyllysine. 3-Methyl-1-hydroxybutyl-ThPP + Enzyme N6-(lipoyl)lysine <=> [Dihydrolipoyllysine-residue (2-methylpropanoyl)transferase] S-(3-methylbutanoyl)dihydrolipoyllysine + Thiamin diphosphate (R07602, EC 1.2.4.4). Catalysed by 2-oxoisovalerate dehydrogenase E1 component: BN442_3431.
- Links Thiamin diphosphate + (S)-3-Methyl-2-oxopentanoic acid and 2-Methyl-1-hydroxybutyl-ThPP. (S)-3-Methyl-2-oxopentanoic acid + Thiamin diphosphate <=> 2-Methyl-1-hydroxybutyl-ThPP + CO2 (R07603, EC 1.2.4.4). Catalysed by 2-oxoisovalerate dehydrogenase E1 component: BN442_3431.
- Links 2-Methyl-1-hydroxybutyl-ThPP + Enzyme N6-(lipoyl)lysine and Thiamin diphosphate + [Dihydrolipoyllysine-residue (2-methylpropanoyl)transferase] S-(2-methylbutanoyl)dihydrolipoyllysine. 2-Methyl-1-hydroxybutyl-ThPP + Enzyme N6-(lipoyl)lysine <=> [Dihydrolipoyllysine-residue (2-methylpropanoyl)transferase] S-(2-methylbutanoyl)dihydrolipoyllysine + Thiamin diphosphate (R07604, EC 1.2.4.4). Catalysed by 2-oxoisovalerate dehydrogenase E1 component: BN442_3431.
- [Dihydrolipoyllysine-residue succinyltransferase] S-glutaryldihydrolipoyllysine => Enzyme N6-(dihydrolipoyl)lysine + Glutaryl-CoA. Glutaryl-CoA + Enzyme N6-(dihydrolipoyl)lysine <=> CoA + [Dihydrolipoyllysine-residue succinyltransferase] S-glutaryldihydrolipoyllysine (R02571, EC 2.3.1.61). Catalysed by 2-oxoglutarate dehydrogenase E2 component (dihydrolipoamide succinyltransferase): sucB (BN442_0561), sucB_1 (BN442_4041).
- [Dihydrolipoyllysine-residue succinyltransferase] S-succinyldihydrolipoyllysine => Succinyl-CoA + Enzyme N6-(dihydrolipoyl)lysine. Succinyl-CoA + Enzyme N6-(dihydrolipoyl)lysine <=> CoA + [Dihydrolipoyllysine-residue succinyltransferase] S-succinyldihydrolipoyllysine (R02570, EC 2.3.1.61). Catalysed by 2-oxoglutarate dehydrogenase E2 component (dihydrolipoamide succinyltransferase): sucB, sucB_1.
- (R)-Lipoate => Lipoyl-AMP. ATP + (R)-Lipoate <=> Diphosphate + Lipoyl-AMP (R07770, EC 6.3.1.20). Catalysed by lipoate---protein ligase: lplA (BN442_2851), lplA_1 (BN442_5071).
- Octanoic acid => [Lipoyl-carrier protein E2]-N6-octanoyl-L-lysine. ATP + Octanoic acid + Lipoyl-carrier protein E2 <=> [Lipoyl-carrier protein E2]-N6-octanoyl-L-lysine + AMP + Diphosphate (R12429, EC 6.3.1.20). Catalysed by lipoate---protein ligase: lplA, lplA_1.
- (R)-Lipoate => Lipoylprotein. ATP + (R)-Lipoate + Glycine cleavage system H <=> Lipoylprotein + AMP + Diphosphate (R12433, EC 6.3.1.20). Catalysed by lipoate---protein ligase: lplA, lplA_1.
- Dihydrolipoate => Dihydrolipoyl-AMP. ATP + Dihydrolipoate <=> Dihydrolipoyl-AMP + Diphosphate (R12434). Catalysed by lipoate---protein ligase: lplA, lplA_1.
- (R)-Lipoate => Enzyme N6-(lipoyl)lysine. ATP + (R)-Lipoate + Lipoyl-carrier protein E2 <=> Enzyme N6-(lipoyl)lysine + AMP + Diphosphate (R12449, EC 6.3.1.20). Catalysed by lipoate---protein ligase: lplA, lplA_1.

Other genes on the map:
- gcsH (BN442_2821): glycine cleavage system H protein [K02437]

The pathway described above: Lipoic acid metabolism - Chlamydia trachomatis IU888
KEGG pathway ctra00785
Class: Metabolism > Metabolism of cofactors and vitamins

Modules complete in this genome:
- Pyruvate oxidation, pyruvate => acetyl-CoA (M00307)
